One subsystem of SRR9221912.asm1 (Gibbons-Lab/2021_microbiome_course_data), a genome-scale metabolic model of an organism or community that the file does not name: 11 reactions and 6 genes.
The model file names no subsystems; reactions are grouped by the subsystem or pathway that their identifiers have in BiGG, VMH, KEGG or MetaCyc, so a group may be only a fragment of its pathway.

1. DGTP:pyruvate 2-O-phosphotransferase, cytosol, EC 2.7.1.40
   DGDP + H+ + Phosphoenolpyruvate → DGTP + Pyruvate  (cytosol)
   Genes: k141_47_230
   Rhea 30791, 30792; KEGG R01858; MetaNetX MNXR95613

2. ANTDR
   ATP + Reduced FMN → DATP + FMN C17H19N4O9P + H2O  (cytosol)
   Genes: k141_12_41

3. AP3S
   ADP + ATP + 4 H+ → P1,P3-Bis(5-adenosyl) triphosphate + Diphosphate  (cytosol)
   Genes: k141_28_348

4. TPHAP
   H2O + P1,P3-Bis(5-adenosyl) triphosphate → ADP + AMP + 5 H+  (cytosol)

5. Deoxyguanosine kinase, EC 2.7.1.113, 2.7.1.145, 2.7.1.74
   ATP + Deoxyguanosine → ADP + DGMP + H+  (cytosol)
   Genes: k141_47_421
   Rhea 19201, 19202; KEGG R01967; MetaNetX MNXR97323

6. GDPDPKE
   ATP + GTP + 6 H+ → AMP + PppGpp  (cytosol)
   Genes: k141_11_29

7. PPGPPDPE
   H2O + PppGpp → GTP + 7 H+ + Diphosphate  (cytosol)
   Genes: k141_11_29

8. Nucleoside diphosphate kinase  ATPIDP, EC 2.7.4.6
   ATP + IDP ⇌ ADP + ITP  (cytosol)
   Genes: k141_47_553
   Rhea 30347, 30348; KEGG R00722; MetaNetX MNXR101941

9. R1PI
   2-Deoxy-D-ribose 1-phosphate + 2 H+ ⇌ 2-deoxy-alpha-D-ribose 1-phosphate  (cytosol)

10. RNTR2_2
   Reduced FMN + GTP → DGTP + FMN C17H19N4O9P + H2O  (cytosol)
   Genes: k141_12_41

11. DATP:pyruvate O2-phosphotransferase Purine metabolism EC:2.7.1.40
   DADP + H+ + Phosphoenolpyruvate → DATP + Pyruvate  (cytosol)
   Genes: k141_47_230
   Rhea 30727, 30728; KEGG R01138; MetaNetX MNXR97145

Genes: k141_47_230, k141_12_41, k141_28_348, k141_47_421, k141_11_29, k141_47_553

Subsystem: Purine metabolism